One subsystem of Path2Models BMID000000140403, a genome-scale metabolic model of Clostridium sp. BNL1100: 27 reactions and 26 genes.
The model assigns no subsystems; reactions are grouped by the KEGG pathway of their KEGG reaction, so a group may be only a fragment of its pathway. Arrows are two-way because the pipeline did not curate directions.

1. R07764, EC 4.2.1.134
   H2O + (2E)-Octadecenoyl-[acp] ⇌ 3-Hydroxyoctadecanoyl-[acp]  (intracellular)
   Genes: Clo1100_2928 or Clo1100_3818

2. R07763, EC 1.1.1.100
   H(+) + 3-Oxostearoyl-[acp] + NADPH ⇌ 3-Hydroxyoctadecanoyl-[acp] + NADP(+)  (intracellular)
   Genes: Clo1100_1763 or Clo1100_2491 or Clo1100_2930

3. (3R)-3-Hydroxypalmitoyl-[acyl-carrier-protein]:NADP+ oxidoreductase, EC 1.1.1.100, 2.3.1.85, 2.3.1.86
   H(+) + 3-oxopalmitoyl-[acyl-carrier protein] + NADPH ⇌ (3R)-3-Hydroxypalmitoyl-[acyl-carrier protein] + NADP(+)  (intracellular)
   Genes: Clo1100_1763 or Clo1100_2491 or Clo1100_2930

4. (3R)-3-Hydroxypalmitoyl-[acyl-carrier-protein] hydro-lyase, EC 2.3.1.85, 2.3.1.86, 4.2.1.59, 4.2.1.61
   H2O + trans-Hexadec-2-enoyl-[acp] ⇌ (3R)-3-Hydroxypalmitoyl-[acyl-carrier protein]  (intracellular)
   Genes: Clo1100_2928 or Clo1100_3818

5. (3R)-3-Hydroxytetradecanoyl-[acyl-carrier-protein]:NADP+ oxidoreductase, EC 1.1.1.100, 2.3.1.85, 2.3.1.86
   H(+) + 3-Oxotetradecanoyl-[acp] + NADPH ⇌ (3R)-3-Hydroxytetradecanoyl-[acyl-carrier protein] + NADP(+)  (intracellular)
   Genes: Clo1100_1763 or Clo1100_2491 or Clo1100_2930

6. (3R)-3-Hydroxypalmitoyl-[acyl-carrier-protein] hydro-lyase, EC 2.3.1.85, 2.3.1.86, 4.2.1.59, 4.2.1.61
   H2O + trans-Tetradec-2-enoyl-[acp] ⇌ (3R)-3-Hydroxytetradecanoyl-[acyl-carrier protein]  (intracellular)
   Genes: Clo1100_2928 or Clo1100_3818

7. (3R)-3-Hydroxydodecanoyl-[acyl-carrier-protein]:NADP+ oxidoreductase, EC 1.1.1.100, 2.3.1.85, 2.3.1.86
   H(+) + 3-Oxododecanoyl-[acp] + NADPH ⇌ (R)-3-Hydroxydodecanoyl-[acp] + NADP(+)  (intracellular)
   Genes: Clo1100_1763 or Clo1100_2491 or Clo1100_2930

8. (3R)-3-Hydroxybutanoyl-[acyl-carrier-protein] hydro-lyase, EC 2.3.1.85, 2.3.1.86, 4.2.1.58, 4.2.1.59, 4.2.1.60, 4.2.1.61
   H2O + trans-Dodec-2-enoyl-[acp] ⇌ (R)-3-Hydroxydodecanoyl-[acp]  (intracellular)
   Genes: Clo1100_2928 or Clo1100_3818

9. (3R)-3-Hydroxydecanoyl-[acyl-carrier-protein]:NADP+ oxidoreductase, EC 1.1.1.100, 2.3.1.85, 2.3.1.86
   H(+) + 3-Oxodecanoyl-[acp] + NADPH ⇌ (3R)-3-Hydroxydecanoyl-[acyl-carrier protein] + NADP(+)  (intracellular)
   Genes: Clo1100_1763 or Clo1100_2491 or Clo1100_2930

10. (3R)-3-Hydroxybutanoyl-[acyl-carrier-protein] hydro-lyase, EC 2.3.1.85, 2.3.1.86, 4.2.1.58, 4.2.1.59, 4.2.1.60, 4.2.1.61
   H2O + trans-Dec-2-enoyl-[acp] ⇌ (3R)-3-Hydroxydecanoyl-[acyl-carrier protein]  (intracellular)
   Genes: Clo1100_2928 or Clo1100_3818

11. (3R)-3-Hydroxyoctanoyl-[acyl-carrier-protein]:NADP+ oxidoreductase, EC 1.1.1.100, 2.3.1.85, 2.3.1.86
   H(+) + 3-Oxooctanoyl-[acp] + NADPH ⇌ (3R)-3-Hydroxyoctanoyl-[acyl-carrier protein] + NADP(+)  (intracellular)
   Genes: Clo1100_1763 or Clo1100_2491 or Clo1100_2930

12. (3R)-3-Hydroxybutanoyl-[acyl-carrier-protein] hydro-lyase, EC 2.3.1.85, 2.3.1.86, 4.2.1.58, 4.2.1.59, 4.2.1.61
   H2O + trans-Oct-2-enoyl-[acp] ⇌ (3R)-3-Hydroxyoctanoyl-[acyl-carrier protein]  (intracellular)
   Genes: Clo1100_2928 or Clo1100_3818

13. (3R)-3-Hydroxyhexanoyl-[acyl-carrier-protein]:NADP+ oxidoreductase, EC 1.1.1.100, 2.3.1.85, 2.3.1.86
   H(+) + 3-Oxohexanoyl-[acp] + NADPH ⇌ (R)-3-Hydroxyhexanoyl-[acp] + NADP(+)  (intracellular)
   Genes: Clo1100_1763 or Clo1100_2491 or Clo1100_2930

14. (3R)-3-Hydroxybutanoyl-[acyl-carrier-protein] hydro-lyase, EC 2.3.1.85, 2.3.1.86, 4.2.1.58, 4.2.1.59
   H2O + trans-Hex-2-enoyl-[acp] ⇌ (R)-3-Hydroxyhexanoyl-[acp]  (intracellular)
   Genes: Clo1100_2928 or Clo1100_3818

15. (3R)-3-Hydroxybutanoyl-[acyl-carrier protein]:NADP+ oxidoreductase, EC 1.1.1.100, 2.3.1.85, 2.3.1.86
   H(+) + acetoacetyl-[acyl-carrier protein] + NADPH ⇌ NADP(+) + (3R)-3-Hydroxybutanoyl-[acyl-carrier protein]  (intracellular)
   Genes: Clo1100_1763 or Clo1100_2491 or Clo1100_2930

16. (3R)-3-Hydroxybutanoyl-[acyl-carrier-protein] hydro-lyase, EC 4.2.1.58, 4.2.1.59
   H2O + But-2-enoyl-[acyl-carrier protein] ⇌ (3R)-3-Hydroxybutanoyl-[acyl-carrier protein]  (intracellular)
   Genes: Clo1100_2928 or Clo1100_3818

17. acetyl-CoA:[acyl-carrier-protein] S-acetyltransferase, EC 2.3.1.179, 2.3.1.180, 2.3.1.38, 2.3.1.41, 2.3.1.85, 2.3.1.86
   CoA + acetyl-[acyl-carrier protein] ⇌ acetyl-CoA(4-) + holo-[acyl-carrier protein]  (intracellular)
   Genes: Clo1100_0590 or Clo1100_0862 or Clo1100_1761 or Clo1100_3632 or Clo1100_3634

18. R07762, EC 2.3.1.179, 2.3.1.199, 2.3.1.41
   CO(2) + 3-Oxostearoyl-[acp] + holo-[acyl-carrier protein] ⇌ carboxyacetyl-[acyl-carrier protein] + palmitoyl-[acyl-carrier protein]  (intracellular)
   Genes: Clo1100_1765 or Clo1100_2924

19. Acyl-[acyl-carrier-protein]:malonyl-[acyl-carrier-protein] C-acyltransferase (decarboxylating), EC 2.3.1.179, 2.3.1.180, 2.3.1.41, 2.3.1.85, 2.3.1.86
   acetyl-[acyl-carrier protein] + carboxyacetyl-[acyl-carrier protein] ⇌ acetoacetyl-[acyl-carrier protein] + CO(2) + holo-[acyl-carrier protein]  (intracellular)
   Genes: Clo1100_0590 or Clo1100_0862 or Clo1100_1761 or Clo1100_3632 or Clo1100_3634 or Clo1100_1765 or Clo1100_2924

20. Tetradecanoyl-[acyl-carrier protein]:malonyl-[acyl-carrier-protein] C-acyltransferase (decarboxylating), EC 2.3.1.179, 2.3.1.180, 2.3.1.41, 2.3.1.85, 2.3.1.86
   CO(2) + 3-oxopalmitoyl-[acyl-carrier protein] + holo-[acyl-carrier protein] ⇌ carboxyacetyl-[acyl-carrier protein] + myristoyl-[acyl-carrier protein]  (intracellular)
   Genes: Clo1100_1765 or Clo1100_2924

21. dodecanoyl-[acyl-carrier-protein]:malonyl-[acyl-carrier-protein] C-acyltransferase (decarboxylating), EC 2.3.1.179, 2.3.1.180, 2.3.1.41, 2.3.1.85, 2.3.1.86
   CO(2) + 3-Oxotetradecanoyl-[acp] + holo-[acyl-carrier protein] ⇌ carboxyacetyl-[acyl-carrier protein] + a dodecanoyl-[acp]  (intracellular)
   Genes: Clo1100_1765 or Clo1100_2924

22. Decanoyl-[acyl-carrier protein]:malonyl-[acyl-carrier-protein] C-acyltransferase (decarboxylating), EC 2.3.1.179, 2.3.1.180, 2.3.1.41, 2.3.1.85, 2.3.1.86
   CO(2) + 3-Oxododecanoyl-[acp] + holo-[acyl-carrier protein] ⇌ decanoyl-[acyl-carrier protein] + carboxyacetyl-[acyl-carrier protein]  (intracellular)
   Genes: Clo1100_1765 or Clo1100_2924

23. Octanoyl-[acyl-carrier protein]:malonyl-[acyl-carrier-protein] C-acyltransferase (decarboxylating), EC 2.3.1.179, 2.3.1.180, 2.3.1.41, 2.3.1.85, 2.3.1.86
   CO(2) + 3-Oxodecanoyl-[acp] + holo-[acyl-carrier protein] ⇌ carboxyacetyl-[acyl-carrier protein] + octanoyl-[acyl-carrier protein]  (intracellular)
   Genes: Clo1100_1765 or Clo1100_2924

24. hexanoyl-[acyl-carrier protein]:malonyl-[acyl-carrier-protein] C-acyltransferase (decarboxylating), EC 2.3.1.179, 2.3.1.180, 2.3.1.41, 2.3.1.85, 2.3.1.86
   CO(2) + 3-Oxooctanoyl-[acp] + holo-[acyl-carrier protein] ⇌ carboxyacetyl-[acyl-carrier protein] + Hexanoyl-[acp]  (intracellular)
   Genes: Clo1100_1765 or Clo1100_2924

25. butyryl-[acyl-carrier protein]:malonyl-[acyl-carrier-protein] C-acyltransferase (decarboxylating), EC 2.3.1.179, 2.3.1.180, 2.3.1.41, 2.3.1.85, 2.3.1.86
   CO(2) + 3-Oxohexanoyl-[acp] + holo-[acyl-carrier protein] ⇌ carboxyacetyl-[acyl-carrier protein] + Butyryl-[acp]  (intracellular)
   Genes: Clo1100_1765 or Clo1100_2924

26. Malonyl-CoA:[acyl-carrier-protein] S-malonyltransferase, EC 2.3.1.0, 2.3.1.39, 2.3.1.85, 2.3.1.86
   CoA + carboxyacetyl-[acyl-carrier protein] ⇌ malonyl-CoA(5-) + holo-[acyl-carrier protein]  (intracellular)
   Genes: Clo1100_0893 or Clo1100_1762 or Clo1100_2779

27. Palmitate:CoA ligase (AMP-forming), EC 6.2.1.12, 6.2.1.3
   diphosphate(3-) + AMP + palmitoyl-CoA ⇌ palmitate + CoA + ATP  (intracellular)
   Genes: Clo1100_0740 or Clo1100_1054 or Clo1100_3164 or Clo1100_3178 or Clo1100_3274 or MetaCyc_GJVM_690_MONOMER or MetaCyc_GJVM_1242_MONOMER or MetaCyc_GJVM_1489_MONOMER or MetaCyc_GJVM_2193_MONOMER or MetaCyc_GJVM_3208_MONOMER or MetaCyc_GJVM_3766_MONOMER

Subsystem: Fatty acid biosynthesis